Lactobacillus plantarum strain Nizo2262 (Tjmoutinho/Lactobacillus): Valine, leucine and isoleucine degradation
Organism: Lactiplantibacillus plantarum
3 reactions and 1 gene.
The model file names no subsystems; reactions are grouped by the subsystem or pathway that their identifiers have in BiGG, VMH, KEGG or MetaCyc, so a group may be only a fragment of its pathway.

- 2-Oxoglutarate + L-Isoleucine ⇌ L-Glutamate + 3MOP in the cytosol. L-Isoleucine:2-oxoglutarate aminotransferase (EC 2.6.1.42), encoded by 1590_._236_._peg_._1593.
- 2-Oxoglutarate + L-Valine ⇌ L-Glutamate + 3-Methyl-2-oxobutanoate in the cytosol. L-Valine:2-oxoglutarate aminotransferase (EC 2.6.1.42, 2.6.1.6), encoded by 1590_._236_._peg_._1593.
- 2-Oxoglutarate + L-Leucine ⇌ L-Glutamate + 4MOP in the cytosol. L-Leucine:2-oxoglutarate aminotransferase (EC 2.6.1.42, 2.6.1.6, 2.6.1.67), encoded by 1590_._236_._peg_._1593.